Galactose metabolism in Haemophilus influenzae (strain PittEE)
Subsystem of Path2Models BMID000000142048, a genome-scale metabolic model of Haemophilus influenzae (strain PittEE). It holds 10 reactions and 9 genes.
The model assigns no subsystems; reactions are grouped by the KEGG pathway of their KEGG reaction, so a group may be only a fragment of its pathway. Arrows are two-way because the pipeline did not curate directions.

1. UTP:alpha-D-glucose-1-phosphate uridylyltransferase, EC 2.7.7.9
   H(+) + diphosphate(3-) + UDP-D-glucose(2-) <-> H(+) + UTP (3-) + alpha-D-glucose 1-phosphate(2-)  (intracellular)
   Genes: CGSHiEE_08000

2. UDP-glucose:alpha-D-galactose-1-phosphate uridylyltransferase, EC 2.7.7.12
   alpha-D-galactose 1-phosphate(2-) + UDP-D-glucose(2-) <-> alpha-D-glucose 1-phosphate(2-) + UDP-alpha-D-galactose  (intracellular)
   Genes: CGSHiEE_07960 or MetaCyc_GJDD_1468_MONOMER

3. UDP-glucose 4-epimerase, EC 5.1.3.2
   UDP-D-glucose(2-) <-> UDP-alpha-D-galactose  (intracellular)
   Genes: CGSHiEE_01245 or MetaCyc_GJDD_235_MONOMER

4. UTP:alpha-D-galactose-1-phosphate uridylyltransferase, EC 2.7.7.10
   H(+) + diphosphate(3-) + UDP-alpha-D-galactose <-> H(+) + UTP (3-) + alpha-D-galactose 1-phosphate(2-)  (intracellular)
   Genes: CGSHiEE_07960

5. ATP:D-galactose 1-phosphotransferase, EC 2.7.1.6
   H(+) + alpha-D-galactose 1-phosphate(2-) + ADP <-> ATP + D-galactopyranose  (intracellular)
   Genes: CGSHiEE_07965

6. UTP:D-Tagatose 6-phosphate 1-phosphotransferase, EC 2.7.1.11
   2 H(+) + D-tagatose 1,6-bisphosphate + UDP <-> UTP (3-) + D-tagatofuranose 6-phosphate(2-)  (intracellular)
   Genes: CGSHiEE_07055

7. ATP:D-tagatose-6-phosphate 1-phosphotransferase, EC 2.7.1.11, 2.7.1.144, 2.7.1.145, 2.7.1.56
   H(+) + D-tagatose 1,6-bisphosphate + ADP <-> ATP + D-tagatofuranose 6-phosphate(2-)  (intracellular)
   Genes: CGSHiEE_07055

8. CTP:D-Tagatose 6-phosphate 1-phosphotransferase, EC 2.7.1.11
   2 H(+) + D-tagatose 1,6-bisphosphate + CDP <-> CTP(3-) + D-tagatofuranose 6-phosphate(2-)  (intracellular)
   Genes: CGSHiEE_07055

9. ITP:D-Tagatose 6-phosphate 1-phosphotransferase, EC 2.7.1.11
   2 H(+) + D-tagatose 1,6-bisphosphate + IDP <-> ITP(3-) + D-tagatofuranose 6-phosphate(2-)  (intracellular)
   Genes: CGSHiEE_07055

10. N-acetyl-D-galactosamine 6-phosphate amidohydrolase, EC 3.5.1.25
   H2O + N-acetyl-D-galactosamine 6-phosphate <-> acetate + D-galactosamine 6-phosphate  (intracellular)
   Genes: MetaCyc_GJDD_487_MONOMER or MetaCyc_GJDD_488_MONOMER